AGORA2 Escherichia coli O157 H7 str TW14588: ROS detoxification
Organism: Escherichia coli O157 H7 str TW14588
3 reactions and 9 genes.

reaction | equation | compartment | EC | gene rule | PMID
SPODM: Superoxide Dismutase | 2 H+ + 2 superoxide => Hydrogen peroxide + O2 | cytosol | 1.15.1.1 | ESCCO14588_RS18030 or ESCCO14588_RS05685 or (ESCCO14588_RS05640 or ESCCO14588_RS26410 or ESCCO14588_RS04180) | -
THIORDXi: hydrogen peroxide reductase (thioredoxin) | Hydrogen peroxide + Reduced thioredoxin => 2 H2O + Oxidized thioredoxin | cytosol | 1.11.1.7 | ESCCO14588_RS17365 | -
r0010: Hydrogen-Peroxide:Hydrogen-Peroxide Oxidoreductase Ec:1.11.1.6 | 2 Hydrogen peroxide => 2 H2O + O2 | cytosol | 1.11.1.6 | ESCCO14588_RS06065 or ESCCO14588_RS00170 or ESCCO14588_RS18230 | -